AGORA2 Klebsiella pneumoniae subsp pneumoniae ST512 K30BO: Phenylpropanoid biosynthesis
Organism: Klebsiella pneumoniae subsp pneumoniae ST512 K30BO
4 reactions and 2 genes.
Reactions are grouped by the subsystem they have in other AGORA2 strains.

1. Coniferyl aldehyde:NADP oxidoreductase
   Coniferaldehyde + Water + Nicotinamide adenine dinucleotide phosphate <-> Ferulate + 2 proton + Nicotinamide adenine dinucleotide phosphate - reduced  (cytoplasm)
   Genes: BN18_RS18800 or WP_002910404.1

2. Coniferyl aldehyde:NAD oxidoreductase
   Coniferaldehyde + Water + Nicotinamide adenine dinucleotide <-> Ferulate + 2 proton + Nicotinamide adenine dinucleotide - reduced  (cytoplasm)
   Genes: BN18_RS18800 or WP_002910404.1

3. sinapoyl aldehyde:NADP oxidoreductase
   Water + Nicotinamide adenine dinucleotide phosphate + Sinapaldehyde <-> 2 proton + Nicotinamide adenine dinucleotide phosphate - reduced + Sinapate  (cytoplasm)
   Genes: WP_002910404.1 or BN18_RS18800

4. sinapoyl aldehyde:NAD oxidoreductase
   Water + Nicotinamide adenine dinucleotide + Sinapaldehyde <-> 2 proton + Nicotinamide adenine dinucleotide - reduced + Sinapate  (cytoplasm)
   Genes: BN18_RS18800 or WP_002910404.1